Pathway: Pyruvate metabolism - rtea
KEGG pathway rtea00620
Organism: rtea
Derived from the reference map by orthology, which does not show that the pathway is active here.
Class: Metabolism > Carbohydrate metabolism

Reactions
* Acetyl-CoA => Acetoacetyl-CoA. 2 Acetyl-CoA <=> CoA + Acetoacetyl-CoA (R00238, EC 2.3.1.9). Catalysed by acetyl-CoA C-acetyltransferase: HK414_22395.
* (R)-Lactaldehyde <=> Methylglyoxal. (R)-Lactaldehyde + NAD+ <=> Methylglyoxal + NADH + H+ (R02527, EC 1.1.1.79). Catalysed by glyoxylate/hydroxypyruvate reductase: HK414_22070.
* (R)-S-Lactoylglutathione <=> Methylglyoxal. (R)-S-Lactoylglutathione <=> Glutathione + Methylglyoxal (R02530, EC 4.4.1.5). Catalysed by lactoylglutathione lyase: gloA (HK414_08485).

Other genes on the map
* HK414_17825: D-glycerate dehydrogenase [K00090; EC 1.1.1.79, 1.1.1.81, 1.1.1.215]
